Butanoate metabolism in an organism or community that the file does not name
Subsystem of Suppl1_candida_albicans_GSMM (mohammadmirhakkak/Calbicans_LRhamnosus_EpithelialCells_Interaction), a genome-scale metabolic model of an organism or community that the file does not name. It holds 4 reactions.
The model file names no subsystems; reactions are grouped by the subsystem or pathway that their identifiers have in BiGG, VMH, KEGG or MetaCyc, so a group may be only a fragment of its pathway.

reaction | equation | compartment | EC | gene rule | PMID
2-Hydroxyglutarate:(acceptor) 2-oxidoreductase | FAD + 2-hydroxyglutarate <=> 2-oxoglutarate + FADH2 | cytosol | - | - | -
(R)-Acetoin:NAD+ oxidoreductase | NADH + diacetyl => NAD(+) + (R)-acetoin | cytosol | - | - | -
rxn02528 | NADPH + butanal <=> NADP(+) + n-butanol | cytosol | - | - | -
butanal:NADP+ oxidoreductase (CoA-acylating) | NADP(+) + CoA + butanal <=> NADPH + butyryl-CoA | cytosol | - | - | -